AGORA2 Staphylococcus aureus M0531: Tyrosine metabolism
Organism: Staphylococcus aureus M0531
3 reactions and 4 genes.

1. prephenate dehydrogenase, EC 1.3.1.12
   Nicotinamide adenine dinucleotide + Prephenate -> 3-(4-hydroxyphenyl)pyruvate + Carbon dioxide + Nicotinamide adenine dinucleotide - reduced  (cytosol)
   Genes: 1158683.3.783_15.peg
   MetaNetX MNXR4402

2. Tyrosine Transaminase, EC 2.6.1.1, 2.6.1.5, 2.6.1.57, 2.6.1.9
   2-Oxoglutarate + L-tyrosine <-> 3-(4-hydroxyphenyl)pyruvate + L-glutamate  (cytosol)
   Genes: 1158683.3.1413_21.peg or 1158683.3.216_17.peg
   KEGG R00734; MetaNetX MNXR105000

3. PrephenateNADP+ oxidoreductase(decarboxylating), EC 1.3.1.13
   Nicotinamide adenine dinucleotide phosphate + Prephenate -> 3-(4-hydroxyphenyl)pyruvate + Carbon dioxide + Nicotinamide adenine dinucleotide phosphate - reduced  (cytosol)
   Genes: U1O_RS07980
   MetaNetX MNXR4403